iNovo (GLBRC/iNovo): Benzoate degradation
Organism: an organism or community that the file does not name
10 reactions and 15 genes.
The model file names no subsystems; reactions are grouped by the subsystem or pathway that their identifiers have in BiGG, VMH, KEGG or MetaCyc, so a group may be only a fragment of its pathway.

1. 4-hydroxybenzoate NADPH oxygen oxidoreductase 3-hydroxylating (R01298)
   4-Hydroxybenzoic acid + Oxygen + NADPH + H+ <=> protocatechuic acid + NADP+ + water  (cytosol)
   Genes: Saro_2436

2. benzoic acid reduction (R05621)
   benzoic acid + NADH + H+ + Oxygen => cis-1,2-Dihydroxycyclohexa-3,5-diene-1-carboxylate + NAD+  (cytosol)
   Genes: Saro_0538 or Saro_0539 or Saro_1680 or Saro_1681 or Saro_3863 or Saro_3864

3. 1R,6S-1,6-dihydroxycyclohexa-2,4-diene-1-carboxylate NAD oxidoreductase decarboxylating (R00813)
   cis-1,2-Dihydroxycyclohexa-3,5-diene-1-carboxylate + NAD+ => catechol + NADH + Carbon dioxide + H+  (cytosol)
   Genes: Saro_0540 or Saro_3837

4. catechol oxygen 2,3 oxidoreductase (R00816)
   catechol + Oxygen => 2-hydroxymuconate semialdehyde  (cytosol)
   Genes: Saro_3857

5. 2-hydroxymuconate semialdehydee formyl hydrolase (R02604)
   2-hydroxymuconate semialdehyde + water => 2-oxopent-4-enoate + Formate  (cytosol)
   Genes: Saro_3858

6. catechol oxygen 1,2-oxidoreductase (R00817)
   catechol + Oxygen => cis-cis muconic acid  (cytosol)
   Genes: Saro_3830

7. 2,5-dihydro-5-oxofuran-2-acetate lyase (R06989)
   cis-cis muconic acid <=> muconolactone  (cytosol)
   Genes: Saro_3828

8. S-5-oxo-2,5-dihydrofuran-2-acetate delta3-delta2-isomerase (R06990)
   muconolactone <=> 3-oxoadipate enol-lactone  (cytosol)
   Genes: Saro_3829

9. 4-carboxymethylbut-3-en-4 olide enol-lactonohydralase (R02991)
   3-oxoadipate enol-lactone + water => 3-oxoadipate  (cytosol)
   Genes: Saro_3826

10. succinyl-CoA 3-oxoadipate CoA transferase (R02990)
   Succinyl-CoA + 3-oxoadipate => Succinate + 3-oxoadipyl-CoA  (cytosol)
   Genes: unknown gene